# Lysine biosynthesis - Methylobacterium sp. NI91
KEGG pathway meni00300
Organism: Methylobacterium sp. NI91 (Prokaryotes > Bacteria > Alphaproteobacteria > Methylobacterium)
Genes are placed on KEGG's reference pathway by orthology. The organism may not use every step.
Class: Metabolism > Amino acid metabolism

Lysine biosynthesis, succinyl-DAP pathway, aspartate => lysine (module M00016, complete in this genome)
Step 1: L-Aspartate => 4-Phospho-L-aspartate. ATP + L-Aspartate <=> ADP + 4-Phospho-L-aspartate (R00480, EC 2.7.2.4). Catalysed by aspartate kinase: GU700_04110.
Step 2: 4-Phospho-L-aspartate => L-Aspartate 4-semialdehyde. L-Aspartate 4-semialdehyde + Orthophosphate + NADP+ <=> 4-Phospho-L-aspartate + NADPH + H+ (R02291, EC 1.2.1.11). Catalysed by aspartate-semialdehyde dehydrogenase: GU700_12300.
Step 3: L-Aspartate 4-semialdehyde => (2S,4S)-4-Hydroxy-2,3,4,5-tetrahydrodipicolinate. L-Aspartate 4-semialdehyde + Pyruvate <=> (2S,4S)-4-Hydroxy-2,3,4,5-tetrahydrodipicolinate + H2O (R10147, EC 4.3.3.7). Catalysed by 4-hydroxy-tetrahydrodipicolinate synthase: GU700_03015, GU700_14735.
Step 4: (2S,4S)-4-Hydroxy-2,3,4,5-tetrahydrodipicolinate => 2,3,4,5-Tetrahydrodipicolinate. 2,3,4,5-Tetrahydrodipicolinate + NAD+ + H2O <=> (2S,4S)-4-Hydroxy-2,3,4,5-tetrahydrodipicolinate + NADH + H+ (R04198, EC 1.17.1.8). Catalysed by 4-hydroxy-tetrahydrodipicolinate reductase: GU700_11295. Alternatively: 2,3,4,5-Tetrahydrodipicolinate + NADP+ + H2O <=> (2S,4S)-4-Hydroxy-2,3,4,5-tetrahydrodipicolinate + NADPH + H+ (R04199, EC 1.17.1.8). Catalysed by 4-hydroxy-tetrahydrodipicolinate reductase: GU700_11295.
Step 5: 2,3,4,5-Tetrahydrodipicolinate => N-Succinyl-2-L-amino-6-oxoheptanedioate. Succinyl-CoA + 2,3,4,5-Tetrahydrodipicolinate + H2O <=> CoA + N-Succinyl-2-L-amino-6-oxoheptanedioate (R04365, EC 2.3.1.117). Catalysed by 2,3,4,5-tetrahydropyridine-2,6-dicarboxylate N-succinyltransferase: dapD (GU700_07755).
Step 6: N-Succinyl-2-L-amino-6-oxoheptanedioate <=> N-Succinyl-LL-2,6-diaminoheptanedioate. N-Succinyl-LL-2,6-diaminoheptanedioate + 2-Oxoglutarate <=> N-Succinyl-2-L-amino-6-oxoheptanedioate + L-Glutamate (R04475, EC 2.6.1.17). Catalysed by acetylornithine/N-succinyldiaminopimelate aminotransferase: GU700_20100; N-succinyldiaminopimelate aminotransferase: GU700_11345.
Step 7: N-Succinyl-LL-2,6-diaminoheptanedioate => LL-2,6-Diaminoheptanedioate. N-Succinyl-LL-2,6-diaminoheptanedioate + H2O <=> Succinate + LL-2,6-Diaminoheptanedioate (R02734, EC 3.5.1.18). Catalysed by succinyl-diaminopimelate desuccinylase: dapE (GU700_07440).
Step 8: LL-2,6-Diaminoheptanedioate <=> meso-2,6-Diaminoheptanedioate (R02735, EC 5.1.1.7). Catalysed by diaminopimelate epimerase: GU700_12395.
Step 9: meso-2,6-Diaminoheptanedioate => L-Lysine. meso-2,6-Diaminoheptanedioate <=> L-Lysine + CO2 (R00451, EC 4.1.1.20). Catalysed by diaminopimelate decarboxylase: lysA (GU700_08000), GU700_15835.

Further reactions
* meso-2,6-Diaminoheptanedioate => UDP-N-acetylmuramoyl-L-alanyl-gamma-D-glutamyl-meso-2,6-diaminopimelate. ATP + UDP-N-acetylmuramoyl-L-alanyl-D-glutamate + meso-2,6-Diaminoheptanedioate <=> ADP + Orthophosphate + UDP-N-acetylmuramoyl-L-alanyl-gamma-D-glutamyl-meso-2,6-diaminopimelate (R02788, EC 6.3.2.13). Catalysed by UDP-N-acetylmuramoyl-L-alanyl-D-glutamate--2,6-diaminopimelate ligase: GU700_23275.
* UDP-N-acetylmuramoyl-L-alanyl-gamma-D-glutamyl-meso-2,6-diaminopimelate => UDP-N-acetylmuramoyl-L-alanyl-D-glutamyl-6-carboxy-L-lysyl-D-alanyl-D-alanine. ATP + UDP-N-acetylmuramoyl-L-alanyl-gamma-D-glutamyl-meso-2,6-diaminopimelate + D-Alanyl-D-alanine <=> ADP + Orthophosphate + UDP-N-acetylmuramoyl-L-alanyl-D-glutamyl-6-carboxy-L-lysyl-D-alanyl-D-alanine (R04617, EC 6.3.2.10). Catalysed by UDP-N-acetylmuramoyl-tripeptide--D-alanyl-D-alanine ligase: GU700_23270.
* L-Homoserine <=> L-Aspartate 4-semialdehyde. L-Homoserine + NAD+ <=> L-Aspartate 4-semialdehyde + NADH + H+ (R01773, EC 1.1.1.3). Catalysed by homoserine dehydrogenase: GU700_08725.
* L-Homoserine <=> L-Aspartate 4-semialdehyde. L-Homoserine + NADP+ <=> L-Aspartate 4-semialdehyde + NADPH + H+ (R01775, EC 1.1.1.3). Catalysed by homoserine dehydrogenase: GU700_08725.

Modules complete in this genome
* Lysine biosynthesis, succinyl-DAP pathway, aspartate => lysine (M00016)
